HOT1A3_4OrMore_gapfill_model_SEED_model (wosnat/HOT1A3-model): Amino sugar and nucleotide sugar metabolism
Organism: an organism or community that the file does not name
9 reactions and 9 genes.
The model file names no subsystems; reactions are grouped by the subsystem or pathway that their identifiers have in BiGG, VMH, KEGG or MetaCyc, so a group may be only a fragment of its pathway.

1. rxn07474 (rxn07474_c0), EC 2.6.1.87, 2.6.1.92
   L-Glutamate + UDP-L-Ara4O <-> 2-Oxoglutarate + UDP-L-Ara4N  (cytosol_0)
   Genes: ACZ81_RS05130

2. UDP-N-acetylmuramate:NADP+ oxidoreductase (rxn02284_c0), EC 1.1.1.158, 1.3.1.98
   NAD + UDP-MurNAc <-> NADH + H+ + UDP-N-acetylglucosamine enolpyruvate  (cytosol_0)
   Genes: ACZ81_RS16970

3. UDP-N-acetylmuramate:NADP+ oxidoreductase (rxn02285_c0), EC 1.1.1.158, 1.3.1.98
   NADP + UDP-MurNAc <-> NADPH + H+ + UDP-N-acetylglucosamine enolpyruvate  (cytosol_0)
   Genes: ACZ81_RS16970

4. N acetylmuramate 6 phosphate hydro lyase N acetyl D glucosamine 6 phosphate forming (rxn08044_c0), EC 4.2.1.126
   H2O + MurNAc 6-phosphate <-> H+ + D-Lactate + N-Acetyl-D-glucosamine 6-phosphate  (cytosol_0)
   Genes: ACZ81_RS02420

5. N-Acetyl-D-glucosamine-6-phosphate amidohydrolase (rxn01484_c0), EC 3.5.1.25
   H2O + N-Acetyl-D-glucosamine 6-phosphate <-> Acetate + D-Glucosamine phosphate  (cytosol_0)
   Genes: ACZ81_RS14480 or ACZ81_RS04195

6. D-Glucosamine 1-phosphate 1,6-phosphomutase (rxn01485_c0), EC 5.4.2.10
   D-Glucosamine1-phosphate <-> D-Glucosamine phosphate  (cytosol_0)
   Genes: ACZ81_RS09390

7. Phosphoenolpyruvate UDP N acetyl D glucosamine 1 carboxyvinyl transferase (rxn00461_c0), EC 2.5.1.7
   UDP-N-acetylglucosamine + Phosphoenolpyruvate -> Phosphate + UDP-N-acetylglucosamine enolpyruvate  (cytosol_0)
   Genes: ACZ81_RS03795

8. chitobiose N acetylglucosaminohydrolase (rxn00016_c0), EC 3.2.1.52
   H2O + Chitobiose -> 2 N-Acetyl-D-glucosamine  (cytosol_0)
   Genes: ACZ81_RS02405 or ACZ81_RS08140

9. N acetylmuramate 6 phosphate hydro lyase N acetyl D glucosamine 6 phosphate forming (rxn15745_c0), EC 4.2.1.126
   H2O + 2-acetamido-3-O-[(1R)-1-carboxylatoethyl]-2-deoxy-6-O-phosphonato-beta-D-glucopyranose -> D-Lactate + N-Acetyl-D-glucosamine 6-phosphate  (cytosol_0)
   Genes: ACZ81_RS02420

Genes: ACZ81_RS05130, ACZ81_RS16970, ACZ81_RS14480, ACZ81_RS04195, ACZ81_RS02420, ACZ81_RS03795, ACZ81_RS02405, ACZ81_RS08140, ACZ81_RS09390